Phenylalanine, tyrosine and tryptophan biosynthesis in Caulobacter crescentus (strain NA1000 / CB15N)
Subsystem of Path2Models BMID000000141270, a genome-scale metabolic model of Caulobacter crescentus (strain NA1000 / CB15N). It holds 33 reactions and 43 genes.
The model assigns no subsystems; reactions are grouped by the KEGG pathway of their KEGG reaction, so a group may be only a fragment of its pathway. Arrows are two-way because the pipeline did not curate directions.

1. L-serine hydro-lyase [adding 1-C-(indol-3-yl)glycerol 3-phosphate; L-tryptophan and glyceraldehyde-3-phosphate-forming], EC 4.2.1.20
   H2O + D-glyceraldehyde 3-phosphate + L-tryptophan zwitterion <=> L-serine + (1S,2R)-1-C-(indol-3-yl)glycerol 3-phosphate(2-)  (intracellular)
   Genes: CCNA_03657 or CCNA_03658 or MetaCyc_CCNA_03657_MONOMER or MetaCyc_CCNA_03658_MONOMER

2. (1S,2R)-1-C-(indol-3-yl)glycerol 3-phosphate D-glyceraldehyde-3-phosphate-lyase, EC 4.1.2.8, 4.2.1.20
   indole + D-glyceraldehyde 3-phosphate <=> (1S,2R)-1-C-(indol-3-yl)glycerol 3-phosphate(2-)  (intracellular)
   Genes: CCNA_03657

3. 1-(2-Carboxyphenylamino)-1-deoxy-D-ribulose-5-phosphate carboxy-lyase(cyclizing), EC 4.1.1.48
   H(+) + 1-(2-carboxylatophenylamino)-1-deoxy-D-ribulose 5-phosphate(3-) <=> CO(2) + H2O + (1S,2R)-1-C-(indol-3-yl)glycerol 3-phosphate(2-)  (intracellular)
   Genes: CCNA_01976 or MetaCyc_CCNA_01976_MONOMER

4. prephenate hydro-lyase (decarboxylating; phenylpyruvate-forming), EC 1.3.1.12, 4.2.1.51, 4.2.1.91
   H(+) + prephenate <=> CO(2) + H2O + keto-phenylpyruvate  (intracellular)
   Genes: CCNA_03028 or MetaCyc_CCNA_03028_MONOMER

5. L-arogenate hydro-lyase (decarboxylating; L-phenylalanine-forming), EC 4.2.1.51, 4.2.1.91
   H(+) + L-arogenate(1-) <=> CO(2) + H2O + L-phenylalanine  (intracellular)
   Genes: CCNA_03028

6. Prephenate:NAD+ oxidoreductase(decarboxylating), EC 1.3.1.12, 1.3.1.43, 1.3.1.52
   prephenate + NAD(+) <=> NADH(2-) + CO(2) + 3-(4-hydroxyphenyl)pyruvate  (intracellular)
   Genes: CCNA_02307 or MetaCyc_CCNA_02307_MONOMER

7. L-tyrosine:2-oxoglutarate aminotransferase, EC 2.6.1.1, 2.6.1.5, 2.6.1.57, 2.6.1.9
   2-oxoglutarate + L-tyrosine zwitterion <=> 3-(4-hydroxyphenyl)pyruvate + L-glutamate  (intracellular)
   Genes: CCNA_01603 or CCNA_01124 or CCNA_02306 or CCNA_02617 or MetaCyc_CCNA_03215_MONOMER

8. Prephenate:NADP+ oxidoreductase(decarboxylating), EC 1.3.1.13, 1.3.1.43
   CO(2) + 3-(4-hydroxyphenyl)pyruvate + NADPH <=> NADP(+) + prephenate  (intracellular)
   Genes: CCNA_02307

9. Shikimate:NADP+ 3-oxidoreductase, EC 1.1.1.25, 1.1.1.282
   H(+) + NADPH + 3-Dehydroshikimate <=> NADP(+) + shikimate  (intracellular)
   Genes: CCNA_00003 or MetaCyc_CCNA_00003_MONOMER

10. L-arogenate:NADP+ oxidoreductase, EC 1.3.1.43, 1.3.1.78, 1.3.1.79
   CO(2) + NADPH + L-tyrosine zwitterion <=> NADP(+) + L-arogenate(1-)  (intracellular)
   Genes: CCNA_02307 or MetaCyc_CCNA_02307_MONOMER

11. L-arogenate:NAD+ oxidoreductase, EC 1.3.1.43, 1.3.1.79
   NADH(2-) + CO(2) + L-tyrosine zwitterion <=> L-arogenate(1-) + NAD(+)  (intracellular)
   Genes: CCNA_02307 or MetaCyc_CCNA_02307_MONOMER

12. L-arogenate:2-oxoglutarate aminotransferase, EC 2.6.1.79
   2-oxoglutarate + L-arogenate(1-) <=> prephenate + L-glutamate  (intracellular)

13. L-Phenylalanine:2-oxoglutarate aminotransferase, EC 2.6.1.1, 2.6.1.24, 2.6.1.42, 2.6.1.5, 2.6.1.57, 2.6.1.58, 2.6.1.60, 2.6.1.7, 2.6.1.9
   2-oxoglutarate + L-phenylalanine <=> keto-phenylpyruvate + L-glutamate  (intracellular)
   Genes: CCNA_01124 or CCNA_02306 or CCNA_02617 or CCNA_01603 or MetaCyc_CCNA_02244_MONOMER

14. Chorismate pyruvate-lyase (amino-accepting), EC 4.1.3.27
   H(+) + anthranilate + pyruvate + L-glutamate <=> chorismate(2-) + L-glutamine zwitterion  (intracellular)
   Genes: CCNA_01972 or CCNA_01974 or MetaCyc_CCNA_01972_MONOMER or MetaCyc_CCNA_01974_MONOMER

15. 5-O-(1-Carboxyvinyl)-3-phosphoshikimate phosphate-lyase (chorismate-forming), EC 4.2.3.5
   chorismate(2-) + phosphate <=> 5-O-(1-carboxylatovinyl)-3-phosphonatoshikimate  (intracellular)
   Genes: CCNA_03256 or MetaCyc_CCNA_03256_MONOMER

16. Phosphoenolpyruvate:3-phosphoshikimate 5-O-(1-carboxyvinyl)-transferase, EC 2.5.1.19
   3-phosphoshikimate + phosphoenolpyruvate <=> 5-O-(1-carboxylatovinyl)-3-phosphonatoshikimate + phosphate  (intracellular)
   Genes: CCNA_03704 or MetaCyc_CCNA_03704_MONOMER

17. chorismate pyruvate-lyase (amino-accepting; anthranilate-forming), EC 4.1.3.27
   H(+) + anthranilate + H2O + pyruvate <=> NH4(+) + chorismate(2-)  (intracellular)
   Genes: CCNA_01972 or CCNA_01974

18. Chorismate pyruvatemutase, EC 5.4.99.5
   chorismate(2-) <=> prephenate  (intracellular)
   Genes: MetaCyc_CCNA_02305_MONOMER or MetaCyc_CCNA_01173_MONOMER

19. L-phenylalanine:NAD+ oxidoreductase (deaminating), EC 1.4.1.20, 1.4.1.9
   H2O + NAD(+) + L-phenylalanine <=> H(+) + NADH(2-) + NH4(+) + keto-phenylpyruvate  (intracellular)
   Genes: CCNA_01124 or CCNA_01603 or CCNA_02306 or CCNA_02617

20. shikimate:NAD+ 3-oxidoreductase, EC 1.1.1.-, 1.1.1.25, 1.1.1.282
   H(+) + NADH(2-) + 3-Dehydroshikimate <=> shikimate + NAD(+)  (intracellular)
   Genes: CCNA_00003

21. ATP:shikimate 3-phosphotransferase, EC 2.7.1.71
   H(+) + 3-phosphoshikimate + ADP <=> ATP + shikimate  (intracellular)
   Genes: CCNA_03103 or MetaCyc_CCNA_03103_MONOMER

22. Shikimate:pyrroloquinoline-quinone 3-oxidoreductase, EC 1.1.5.8, 1.1.99.25
   3-Dehydroshikimate + pyrroloquinoline quinol(3-) <=> pyrroloquinoline quinone + shikimate  (intracellular)
   Genes: CCNA_00003

23. L-Phenylalanine:oxygen oxidoreductase (deaminating), EC 1.4.3.2
   H2O + dioxygen + L-phenylalanine <=> NH4(+) + keto-phenylpyruvate + hydrogen peroxide  (intracellular)
   Genes: CCNA_01124 or CCNA_01603 or CCNA_02306 or CCNA_02617

24. L-Tyrosine:oxygen oxidoreductase (deaminating), EC 1.4.3.2
   H(+) + H2O + dioxygen + L-tyrosine zwitterion <=> H(+) + NH4(+) + 3-(4-hydroxyphenyl)pyruvate + hydrogen peroxide  (intracellular)
   Genes: CCNA_01124 or CCNA_01603 or CCNA_02306 or CCNA_02617

25. L-tyrosine:pyruvate aminotransferase, EC 2.6.1.58
   pyruvate + L-tyrosine zwitterion <=> 3-(4-hydroxyphenyl)pyruvate + L-alanine zwitterion  (intracellular)
   Genes: CCNA_01124 or CCNA_01603 or CCNA_02306 or CCNA_02617

26. L-phenylalanine:pyruvate aminotransferase, EC 2.6.1.58
   pyruvate + L-phenylalanine <=> keto-phenylpyruvate + L-alanine zwitterion  (intracellular)
   Genes: CCNA_01124 or CCNA_01603 or CCNA_02306 or CCNA_02617

27. L-Phenylalanine,tetrahydrobiopterin:oxygen oxidoreductase (4-hydroxylating), EC 1.14.16.1
   5,6,7,8-tetrahydrobiopterin + dioxygen + L-phenylalanine <=> H2O + D-erythro-7,8-dihydrobiopterin + L-tyrosine zwitterion  (intracellular)
   Genes: CCNA_01684

28. L-serine hydro-lyase (adding indole; L-tryptophan-forming), EC 4.2.1.122, 4.2.1.20
   H2O + L-tryptophan zwitterion <=> indole + L-serine  (intracellular)
   Genes: CCNA_03658 or CCNA_03657 or MetaCyc_CCNA_03657_MONOMER or MetaCyc_CCNA_03658_MONOMER

29. Phosphoenolpyruvate:D-erythrose-4-phosphate C-(1-carboxyvinyl)transferase (phosphate hydrolysing, 2-carboxy-2-oxoethyl-forming), EC 2.5.1.54, 4.1.2.15
   H2O + D-erythrose 4-phosphate(2-) + phosphoenolpyruvate <=> 7-phospho-2-dehydro-3-deoxy-D-arabino-heptonate + phosphate  (intracellular)
   Genes: CCNA_01463 or CCNA_02385 or MetaCyc_CCNA_01463_MONOMER or MetaCyc_CCNA_02385_MONOMER

30. 2-Dehydro-3-deoxy-D-arabino-heptonate 7-phosphate phosphate-lyase (cyclyzing), EC 4.2.3.4, 4.6.1.3
   (-)-3-dehydroquinate + phosphate <=> 7-phospho-2-dehydro-3-deoxy-D-arabino-heptonate  (intracellular)
   Genes: CCNA_03104 or MetaCyc_CCNA_03104_MONOMER

31. N-(5-Phospho-D-ribosyl)anthranilate:pyrophosphate phosphoribosyl-transferase, EC 2.4.2.18
   anthranilate + 5-phosphoribosyl diphosphate <=> diphosphate(3-) + N-(5-phosphonato-beta-D-ribosyl)anthranilate  (intracellular)
   Genes: CCNA_01975 or MetaCyc_CCNA_01975_MONOMER

32. N-(5-Phospho-beta-D-ribosyl)anthranilate ketol-isomerase, EC 5.3.1.24
   N-(5-phosphonato-beta-D-ribosyl)anthranilate <=> 1-(2-carboxylatophenylamino)-1-deoxy-D-ribulose 5-phosphate(3-)  (intracellular)
   Genes: CCNA_03659 or MetaCyc_CCNA_03659_MONOMER

33. 3-Dehydroquinate hydro-lyase, EC 4.2.1.10
   H2O + 3-Dehydroshikimate <=> (-)-3-dehydroquinate  (intracellular)
   Genes: CCNA_01959 or MetaCyc_CCNA_01959_MONOMER